Model Exported from COBRA Toolbox (emilpaulitz/PCM): MetaCyc:superoxide radicals degradation
Organism: an organism or community that the file does not name
3 reactions and 1 gene.

reaction | equation | compartment | EC | gene rule | PMID
hydrogen-peroxide:hydrogen-peroxide oxidoreductase | 2 Hydrogen peroxide + 0.447002 prot_standard → 2 H2O, water + O2, oxygen | chloroplast | 1.11.1.21, 1.11.1.6 | - | -
superoxide:superoxide oxidoreductase (reversible) | O2, oxygen + Hydrogen peroxide + 5.08972e-05 prot_G00469 → 2 H+, proton + 2 Superoxide | chloroplast | 1.15.1.1 | ATSah_0_2G28720 | -
superoxide:superoxide oxidoreductase | 2 H+, proton + 2 Superoxide + 5.08972e-05 prot_G00469 → O2, oxygen + Hydrogen peroxide | chloroplast | 1.15.1.1 | ATSah_0_2G28720 | -